Transport, periplasmatic in Shigella flexneri 2747 71 (part 6 of 6)
Subsystem of AGORA2 Shigella flexneri 2747 71, a genome-scale metabolic model of Shigella flexneri 2747 71, version 2.01. It holds 1058 reactions.

891. selenate diffusion extracellular to periplasm (SELtex)
   selenate [extracellular space] <=> selenate [periplasm]

892. D-serine diffusion extracellular to periplasm (SER_Dtex)
   D-serine [extracellular space] <=> D-serine [periplasm]

893. d_Serine transport via proton symport, periplasmatic (DSERt2rpp)
   proton [periplasm] + D-serine [periplasm] <=> proton [cytosol] + D-serine [cytosol]

894. L-serine diffusion extracellular to periplasm (SER_Ltex)
   L-serine [extracellular space] <=> L-serine [periplasm]

895. Major Facilitator (Mfs) Tcdb:2.A.18.8.1, periplasmatic (r2471pp)
   proton [periplasm] + L-serine [periplasm] => proton [cytosol] + L-serine [cytosol]

896. Major Facilitator (Mfs) Tcdb:2.A.1.44.1, periplasmatic (r2526pp)
   L-serine [periplasm] <=> L-serine [cytosol]

897. Nw 1689 Acyl Glucuronide diffusion extracellular to periplasm (SFND_1689_GLCtex)
   Nw 1689 Acyl Glucuronide [extracellular space] <=> Nw 1689 Acyl Glucuronide [periplasm]

898. Glucuronate transport in via proton symport Nw 1689 Acyl Glucuronide, periplasmatic (SFND_1689_GLCt2pp)
   proton [periplasm] + Nw 1689 Acyl Glucuronide [periplasm] => proton [cytosol] + Nw 1689 Acyl Glucuronide [cytosol]

899. beta-glucuronidase reaction product export Nw 1689 (N-Dealkylated Safinamide), periplasmatic (SFND_1689tepp)
   Nw 1689 (N-Dealkylated Safinamide) [cytosol] => Nw 1689 (N-Dealkylated Safinamide) [periplasm]

900. Nw 1689 (N-Dealkylated Safinamide) diffusion extracellular to periplasm (SFND_1689tex)
   Nw 1689 (N-Dealkylated Safinamide) [extracellular space] <=> Nw 1689 (N-Dealkylated Safinamide) [periplasm]

901. Sulfathiazole Glucuronide diffusion extracellular to periplasm (SFTZ_GLCtex)
   Sulfathiazole Glucuronide [extracellular space] <=> Sulfathiazole Glucuronide [periplasm]

902. Glucuronate transport in via proton symport Sulfathiazole Glucuronide, periplasmatic (SFTZ_GLCt2pp)
   proton [periplasm] + Sulfathiazole Glucuronide [periplasm] => proton [cytosol] + Sulfathiazole Glucuronide [cytosol]

903. beta-glucuronidase reaction product export Sulfathiazole, periplasmatic (SFTZtepp)
   Sulfathiazole [cytosol] => Sulfathiazole [periplasm]

904. Sulfathiazole diffusion extracellular to periplasm (SFTZtex)
   Sulfathiazole [extracellular space] <=> Sulfathiazole [periplasm]

905. Siroheme diffusion extracellular to periplasm (SHEMEtex)
   Siroheme [extracellular space] <=> Siroheme [periplasm]

906. Siroheme transport via ABC system, periplasmatic (SHEMEabcpp)
   ATP [cytosol] + Water [cytosol] + Siroheme [periplasm] => ADP [cytosol] + proton [cytosol] + hydrogenphosphate [cytosol] + Siroheme [cytosol]

907. simvastatin-acyl-glucuronide diffusion extracellular to periplasm (SIMVGLUCtex)
   simvastatin-acyl-glucuronide [extracellular space] <=> simvastatin-acyl-glucuronide [periplasm]

908. Glucuronate transport in via proton symport simvastatin-acyl-glucuronide, periplasmatic (SIMVGLUCt2pp)
   proton [periplasm] + simvastatin-acyl-glucuronide [periplasm] => proton [cytosol] + simvastatin-acyl-glucuronide [cytosol]

909. 2-Sulfamoylacetylphenol Glucuronide diffusion extracellular to periplasm (SMAP_GLCtex)
   2-Sulfamoylacetylphenol Glucuronide [extracellular space] <=> 2-Sulfamoylacetylphenol Glucuronide [periplasm]

910. Glucuronate transport in via proton symport 2-Sulfamoylacetylphenol Glucuronide, periplasmatic (SMAP_GLCt2pp)
   proton [periplasm] + 2-Sulfamoylacetylphenol Glucuronide [periplasm] => proton [cytosol] + 2-Sulfamoylacetylphenol Glucuronide [cytosol]

911. beta-glucuronidase reaction product export 2-Sulfamoylacetylphenol, periplasmatic (SMAPtepp)
   2-Sulfamoylacetylphenol [cytosol] => 2-Sulfamoylacetylphenol [periplasm]

912. 2-Sulfamoylacetylphenol diffusion extracellular to periplasm (SMAPtex)
   2-Sulfamoylacetylphenol [extracellular space] <=> 2-Sulfamoylacetylphenol [periplasm]

913. beta-glucuronidase reaction product export simvastatin dihydroxy acid form, periplasmatic (SMVACIDtepp)
   simvastatin dihydroxy acid form [cytosol] => simvastatin dihydroxy acid form [periplasm]

914. simvastatin dihydroxy acid form diffusion extracellular to periplasm (SMVACIDtex)
   simvastatin dihydroxy acid form [extracellular space] <=> simvastatin dihydroxy acid form [periplasm]

915. SN38 glucuronide diffusion extracellular to periplasm (SN38Gtex)
   SN38 glucuronide [extracellular space] <=> SN38 glucuronide [periplasm]

916. Glucuronate transport in via proton symport SN38 glucuronide, periplasmatic (SN38Gt2pp)
   proton [periplasm] + SN38 glucuronide [periplasm] => proton [cytosol] + SN38 glucuronide [cytosol]

917. beta-glucuronidase reaction product export SN-38 (active metabolite of irinotecan), periplasmatic (SN38tepp)
   SN-38 [cytosol] => SN-38 [periplasm]

918. SN-38 diffusion extracellular to periplasm (SN38tex)
   SN-38 [extracellular space] <=> SN-38 [periplasm]

919. sulfate diffusion extracellular to periplasm (SO4tex)
   sulfate [extracellular space] <=> sulfate [periplasm]

920. sulfate transport via ABC system, periplasmatic (SULabcpp), EC 3.6.3.25
   ATP [cytosol] + Water [cytosol] + sulfate [periplasm] => ADP [cytosol] + proton [cytosol] + hydrogenphosphate [cytosol] + sulfate [cytosol]

921. Spermidine diffusion extracellular to periplasm (SPMDtex)
   Spermidine [extracellular space] <=> Spermidine [periplasm]

922. spermidine transport via ABC system, periplasmatic (SPMDabcpp), EC 3.6.3.31
   ATP [cytosol] + Water [cytosol] + Spermidine [periplasm] => ADP [cytosol] + proton [cytosol] + hydrogenphosphate [cytosol] + Spermidine [cytosol]

923. Sulfinpyrazone Glucuronide diffusion extracellular to periplasm (SPZ_GLCtex)
   Sulfinpyrazone Glucuronide [extracellular space] <=> Sulfinpyrazone Glucuronide [periplasm]

924. Glucuronate transport in via proton symport Sulfinpyrazone Glucuronide, periplasmatic (SPZ_GLCt2pp)
   proton [periplasm] + Sulfinpyrazone Glucuronide [periplasm] => proton [cytosol] + Sulfinpyrazone Glucuronide [cytosol]

925. Sulfinpyrazone Sulfone Glucuronide diffusion extracellular to periplasm (SPZ_SFN_GLCtex)
   Sulfinpyrazone Sulfone Glucuronide [extracellular space] <=> Sulfinpyrazone Sulfone Glucuronide [periplasm]

926. Glucuronate transport in via proton symport Sulfinpyrazone Sulfone Glucuronide, periplasmatic (SPZ_SFN_GLCt2pp)
   proton [periplasm] + Sulfinpyrazone Sulfone Glucuronide [periplasm] => proton [cytosol] + Sulfinpyrazone Sulfone Glucuronide [cytosol]

927. beta-glucuronidase reaction product export Sulfinpyrazone Sulfone, periplasmatic (SPZ_SFNtepp)
   Sulfinpyrazone Sulfone [cytosol] => Sulfinpyrazone Sulfone [periplasm]

928. Sulfinpyrazone Sulfone diffusion extracellular to periplasm (SPZ_SFNtex)
   Sulfinpyrazone Sulfone [extracellular space] <=> Sulfinpyrazone Sulfone [periplasm]

929. beta-glucuronidase reaction product export Sulfinpyrazone, periplasmatic (SPZtepp)
   Sulfinpyrazone [cytosol] => Sulfinpyrazone [periplasm]

930. Sulfinpyrazone diffusion extracellular to periplasm (SPZtex)
   Sulfinpyrazone [extracellular space] <=> Sulfinpyrazone [periplasm]

931. Sitagliptin M3 (Ether Glucuronide Conjugate Of A Hydroxylated Derivative) diffusion extracellular to periplasm (STG_M3tex)
   Sitagliptin M3 (Ether Glucuronide Conjugate Of A Hydroxylated Derivative) [extracellular space] <=> Sitagliptin M3 (Ether Glucuronide Conjugate Of A Hydroxylated Derivative) [periplasm]

932. Glucuronate transport in via proton symport Sitagliptin M3 (Ether Glucuronide Conjugate Of A Hydroxylated Derivative), periplasm... <Preview truncated at 128 characters> (STG_M3t2pp)
   proton [periplasm] + Sitagliptin M3 (Ether Glucuronide Conjugate Of A Hydroxylated Derivative) [periplasm] => proton [cytosol] + Sitagliptin M3 (Ether Glucuronide Conjugate Of A Hydroxylated Derivative) [cytosol]

933. Sitagliptin M4 (N-Carbomyl Glucuronide Conjugate) diffusion extracellular to periplasm (STG_M4tex)
   Sitagliptin M4 (N-Carbomyl Glucuronide Conjugate) [extracellular space] <=> Sitagliptin M4 (N-Carbomyl Glucuronide Conjugate) [periplasm]

934. Glucuronate transport in via proton symport Sitagliptin M4 (N-Carbomyl Glucuronide Conjugate), periplasmatic (STG_M4t2pp)
   proton [periplasm] + Sitagliptin M4 (N-Carbomyl Glucuronide Conjugate) [periplasm] => proton [cytosol] + Sitagliptin M4 (N-Carbomyl Glucuronide Conjugate) [cytosol]

935. beta-glucuronidase reaction product export Sitagliptin, periplasmatic (STGtepp)
   Sitagliptin [cytosol] => Sitagliptin [periplasm]

936. Sitagliptin diffusion extracellular to periplasm (STGtex)
   Sitagliptin [extracellular space] <=> Sitagliptin [periplasm]

937. Sucrose diffusion extracellular to periplasm (SUCRtex)
   Sucrose [extracellular space] <=> Sucrose [periplasm]

938. sucrose transport via PEP:Pyr PTS, periplasmatic (SUCptspp)
   Phosphoenolpyruvate [cytosol] + Sucrose [periplasm] => Pyruvate [cytosol] + Sucrose 6-phosphate [cytosol]

939. sulfoacetate diffusion extracellular to periplasm (SULFACtex)
   sulfoacetate [extracellular space] <=> sulfoacetate [periplasm]

940. sulfoacetate transport via ABC system, periplasmatic (SULFACabcpp)
   ATP [cytosol] + Water [cytosol] + sulfoacetate [periplasm] => ADP [cytosol] + proton [cytosol] + hydrogenphosphate [cytosol] + sulfoacetate [cytosol]

941. S-4-Hydroxywarfarin Glucuronate diffusion extracellular to periplasm (S_4OH_WARF_GLCtex)
   S-4-Hydroxywarfarin Glucuronate [extracellular space] <=> S-4-Hydroxywarfarin Glucuronate [periplasm]

942. Glucuronate transport in via proton symport S-4-Hydroxywarfarin Glucuronate, periplasmatic (S_4OH_WARF_GLCt2pp)
   S-4-Hydroxywarfarin Glucuronate [periplasm] + proton [periplasm] => S-4-Hydroxywarfarin Glucuronate [cytosol] + proton [cytosol]

943. beta-glucuronidase reaction product export S-4-Hydroxywarfarin, periplasmatic (S_4OH_WARFtepp)
   S-4-Hydroxywarfarin [cytosol] => S-4-Hydroxywarfarin [periplasm]

944. S-4-Hydroxywarfarin diffusion extracellular to periplasm (S_4OH_WARFtex)
   S-4-Hydroxywarfarin [extracellular space] <=> S-4-Hydroxywarfarin [periplasm]

945. S-6-Hydroxywarfarin Glucuronate diffusion extracellular to periplasm (S_6OH_WARF_GLCtex)
   S-6-Hydroxywarfarin Glucuronate [extracellular space] <=> S-6-Hydroxywarfarin Glucuronate [periplasm]

946. Glucuronate transport in via proton symport S-6-Hydroxywarfarin Glucuronate, periplasmatic (S_6OH_WARF_GLCt2pp)
   S-6-Hydroxywarfarin Glucuronate [periplasm] + proton [periplasm] => S-6-Hydroxywarfarin Glucuronate [cytosol] + proton [cytosol]

947. beta-glucuronidase reaction product export S-6-Hydroxywarfarin, periplasmatic (S_6OH_WARFtepp)
   S-6-Hydroxywarfarin [cytosol] => S-6-Hydroxywarfarin [periplasm]

948. S-6-Hydroxywarfarin diffusion extracellular to periplasm (S_6OH_WARFtex)
   S-6-Hydroxywarfarin [extracellular space] <=> S-6-Hydroxywarfarin [periplasm]

949. N-(2-Methyl-3-Chlorophenyl)-Anthranilic Acid diffusion extracellular to periplasm (TATtex)
   N-(2-Methyl-3-Chlorophenyl)-Anthranilic Acid [extracellular space] <=> N-(2-Methyl-3-Chlorophenyl)-Anthranilic Acid [periplasm]

950. Glucuronate transport in via proton symport N-(2-Methyl-3-Chlorophenyl)-Anthranilic Acid, periplasmatic (TATt2pp)
   proton [periplasm] + N-(2-Methyl-3-Chlorophenyl)-Anthranilic Acid [periplasm] => proton [cytosol] + N-(2-Methyl-3-Chlorophenyl)-Anthranilic Acid [cytosol]

951. Taurine diffusion extracellular to periplasm (TAURtex)
   Taurine [extracellular space] <=> Taurine [periplasm]

952. taurine transport via ABC system, periplasmatic (TAURabcpp), EC 3.6.3.36
   ATP [cytosol] + Water [cytosol] + Taurine [periplasm] => ADP [cytosol] + proton [cytosol] + hydrogenphosphate [cytosol] + Taurine [cytosol]

953. Troglitazone Glucuronide diffusion extracellular to periplasm (TGZ_GLCtex)
   Troglitazone Glucuronide [extracellular space] <=> Troglitazone Glucuronide [periplasm]

954. Glucuronate transport in via proton symport Troglitazone Glucuronide, periplasmatic (TGZ_GLCt2pp)
   proton [periplasm] + Troglitazone Glucuronide [periplasm] => proton [cytosol] + Troglitazone Glucuronide [cytosol]

955. beta-glucuronidase reaction product export Troglitazone, periplasmatic (TGZtepp)
   Troglitazone [cytosol] => Troglitazone [periplasm]

956. Troglitazone diffusion extracellular to periplasm (TGZtex)
   Troglitazone [extracellular space] <=> Troglitazone [periplasm]

957. Thiamin diffusion extracellular to periplasm (THMtex)
   Thiamin [extracellular space] <=> Thiamin [periplasm]

958. thiamine transport via ABC system, periplasmatic (THMabcpp)
   ATP [cytosol] + Water [cytosol] + Thiamin [periplasm] => ADP [cytosol] + proton [cytosol] + hydrogenphosphate [cytosol] + Thiamin [cytosol]

959. L-threonine diffusion extracellular to periplasm (THR_Ltex)
   L-threonine [extracellular space] <=> L-threonine [periplasm]

960. L-threonine reversible transport via proton symport, periplasmatic (THRt2rpp)
   proton [periplasm] + L-threonine [periplasm] <=> proton [cytosol] + L-threonine [cytosol]

961. beta-glucuronidase reaction product export thiomethyl-sulphoxide-conjugate-acetaminophen, periplasmatic (THSACMPtepp)
   thiomethyl-sulphoxide-conjugate-acetaminophen [cytosol] => thiomethyl-sulphoxide-conjugate-acetaminophen [periplasm]

962. thiomethyl-sulphoxide-conjugate-acetaminophen diffusion extracellular to periplasm (THSACMPtex)
   thiomethyl-sulphoxide-conjugate-acetaminophen [extracellular space] <=> thiomethyl-sulphoxide-conjugate-acetaminophen [periplasm]

963. Thymidine diffusion extracellular to periplasm (THYMDtex)
   Thymidine [extracellular space] <=> Thymidine [periplasm]

964. Thymidine Transport in via Proton Symport Reversible, periplasmatic (THMDt2rpp)
   proton [periplasm] + Thymidine [periplasm] <=> proton [cytosol] + Thymidine [cytosol]

965. Thymidine Transport in via Sodium Symport, periplasmatic (THMDt4pp)
   Sodium [periplasm] + Thymidine [periplasm] => Sodium [cytosol] + Thymidine [cytosol]

966. beta-glucuronidase reaction product export Tolfenamic Acid 1A, periplasmatic (TLF_A_1Atepp)
   Tolfenamic Acid 1A [cytosol] => Tolfenamic Acid 1A [periplasm]

967. Tolfenamic Acid 1A diffusion extracellular to periplasm (TLF_A_1Atex)
   Tolfenamic Acid 1A [extracellular space] <=> Tolfenamic Acid 1A [periplasm]

968. beta-glucuronidase reaction product export Tolfenamic Acid 1B, periplasmatic (TLF_A_1Btepp)
   Tolfenamic Acid 1B [cytosol] => Tolfenamic Acid 1B [periplasm]

969. Tolfenamic Acid 1B diffusion extracellular to periplasm (TLF_A_1Btex)
   Tolfenamic Acid 1B [extracellular space] <=> Tolfenamic Acid 1B [periplasm]

970. beta-glucuronidase reaction product export Tolfenamic Acid 1X, periplasmatic (TLF_A_1Xtepp)
   Tolfenamic Acid 1X [cytosol] => Tolfenamic Acid 1X [periplasm]

971. Tolfenamic Acid 1X diffusion extracellular to periplasm (TLF_A_1Xtex)
   Tolfenamic Acid 1X [extracellular space] <=> Tolfenamic Acid 1X [periplasm]

972. beta-glucuronidase reaction product export Tolfenamic Acid 2A, periplasmatic (TLF_A_2Atepp)
   Tolfenamic Acid 2A [cytosol] => Tolfenamic Acid 2A [periplasm]

973. Tolfenamic Acid 2A diffusion extracellular to periplasm (TLF_A_2Atex)
   Tolfenamic Acid 2A [extracellular space] <=> Tolfenamic Acid 2A [periplasm]

974. beta-glucuronidase reaction product export Tolfenamic Acid 2, periplasmatic (TLF_A_2tepp)
   Tolfenamic Acid 2 [cytosol] => Tolfenamic Acid 2 [periplasm]

975. Tolfenamic Acid 2 diffusion extracellular to periplasm (TLF_A_2tex)
   Tolfenamic Acid 2 [extracellular space] <=> Tolfenamic Acid 2 [periplasm]

976. beta-glucuronidase reaction product export Tolfenamic Acid 3, periplasmatic (TLF_A_3tepp)
   Tolfenamic Acid 3 [cytosol] => Tolfenamic Acid 3 [periplasm]

977. Tolfenamic Acid 3 diffusion extracellular to periplasm (TLF_A_3tex)
   Tolfenamic Acid 3 [extracellular space] <=> Tolfenamic Acid 3 [periplasm]

978. beta-glucuronidase reaction product export Tolfenamic Acid 4, periplasmatic (TLF_A_4tepp)
   Tolfenamic Acid 4 [cytosol] => Tolfenamic Acid 4 [periplasm]

979. Tolfenamic Acid 4 diffusion extracellular to periplasm (TLF_A_4tex)
   Tolfenamic Acid 4 [extracellular space] <=> Tolfenamic Acid 4 [periplasm]

980. N-(2-Hydroxymethyl-3-Chlorophenyl)-Anthranilic Acid  diffusion extracellular to periplasm (TLF_A_M1tex)
   N-(2-Hydroxymethyl-3-Chlorophenyl)-Anthranilic Acid [extracellular space] <=> N-(2-Hydroxymethyl-3-Chlorophenyl)-Anthranilic Acid [periplasm]

981. Glucuronate transport in via proton symport N-(2-Hydroxymethyl-3-Chlorophenyl)-Anthranilic Acid, periplasmatic (TLF_A_M1t2pp)
   proton [periplasm] + N-(2-Hydroxymethyl-3-Chlorophenyl)-Anthranilic Acid [periplasm] => proton [cytosol] + N-(2-Hydroxymethyl-3-Chlorophenyl)-Anthranilic Acid [cytosol]

982. N-(2-Hydroxymethyl-3-Chloro-4-Hydroxyphenyl)-Anthranilic Acid  diffusion extracellular to periplasm (TLF_A_M2tex)
   N-(2-Hydroxymethyl-3-Chloro-4-Hydroxyphenyl)-Anthranilic Acid [extracellular space] <=> N-(2-Hydroxymethyl-3-Chloro-4-Hydroxyphenyl)-Anthranilic Acid [periplasm]

983. Glucuronate transport in via proton symport N-(2-Hydroxymethyl-3-Chloro-4-Hydroxyphenyl)-Anthranilic Acid, periplasmatic (TLF_A_M2t2pp)
   proton [periplasm] + N-(2-Hydroxymethyl-3-Chloro-4-Hydroxyphenyl)-Anthranilic Acid [periplasm] => proton [cytosol] + N-(2-Hydroxymethyl-3-Chloro-4-Hydroxyphenyl)-Anthranilic Acid [cytosol]

984. N-(2-Formyl-3-Chlorophenyl) Anthranilic Acid  diffusion extracellular to periplasm (TLF_A_M3tex)
   N-(2-Formyl-3-Chlorophenyl) Anthranilic Acid [extracellular space] <=> N-(2-Formyl-3-Chlorophenyl) Anthranilic Acid [periplasm]

985. Glucuronate transport in via proton symport N-(2-Formyl-3-Chlorophenyl) Anthranilic Acid, periplasmatic (TLF_A_M3t2pp)
   proton [periplasm] + N-(2-Formyl-3-Chlorophenyl) Anthranilic Acid [periplasm] => proton [cytosol] + N-(2-Formyl-3-Chlorophenyl) Anthranilic Acid [cytosol]

986. Tolfenamic Acid M4A diffusion extracellular to periplasm (TLF_A_M4Atex)
   Tolfenamic Acid M4A [extracellular space] <=> Tolfenamic Acid M4A [periplasm]

987. Glucuronate transport in via proton symport Tolfenamic Acid M4A, periplasmatic (TLF_A_M4At2pp)
   proton [periplasm] + Tolfenamic Acid M4A [periplasm] => proton [cytosol] + Tolfenamic Acid M4A [cytosol]

988. N-(2-Methyl-3- Chloro-4-Hydroxyphenyl)-Anthranilic Acid  diffusion extracellular to periplasm (TLF_A_M4tex)
   N-(2-Methyl-3- Chloro-4-Hydroxyphenyl)-Anthranilic Acid [extracellular space] <=> N-(2-Methyl-3- Chloro-4-Hydroxyphenyl)-Anthranilic Acid [periplasm]

989. Glucuronate transport in via proton symport N-(2-Methyl-3- Chloro-4-Hydroxyphenyl)-Anthranilic Acid, periplasmatic (TLF_A_M4t2pp)
   proton [periplasm] + N-(2-Methyl-3- Chloro-4-Hydroxyphenyl)-Anthranilic Acid [periplasm] => proton [cytosol] + N-(2-Methyl-3- Chloro-4-Hydroxyphenyl)-Anthranilic Acid [cytosol]

990. Tolfenamic Acid M5A diffusion extracellular to periplasm (TLF_A_M5Atex)
   Tolfenamic Acid M5A [extracellular space] <=> Tolfenamic Acid M5A [periplasm]

991. Glucuronate transport in via proton symport Tolfenamic Acid M5A, periplasmatic (TLF_A_M5At2pp)
   proton [periplasm] + Tolfenamic Acid M5A [periplasm] => proton [cytosol] + Tolfenamic Acid M5A [cytosol]

992. Tolfenamic Acid M5B diffusion extracellular to periplasm (TLF_A_M5Btex)
   Tolfenamic Acid M5B [extracellular space] <=> Tolfenamic Acid M5B [periplasm]

993. Glucuronate transport in via proton symport Tolfenamic Acid M5B, periplasmatic (TLF_A_M5Bt2pp)
   proton [periplasm] + Tolfenamic Acid M5B [periplasm] => proton [cytosol] + Tolfenamic Acid M5B [cytosol]

994. N-(2-Methyl-3-Chloro-5-Hydroxyphenyl)-Anthranilic Acid  diffusion extracellular to periplasm (TLF_A_M5tex)
   N-(2-Methyl-3-Chloro-5-Hydroxyphenyl)-Anthranilic Acid [extracellular space] <=> N-(2-Methyl-3-Chloro-5-Hydroxyphenyl)-Anthranilic Acid [periplasm]

995. Glucuronate transport in via proton symport N-(2-Methyl-3-Chloro-5-Hydroxyphenyl)-Anthranilic Acid, periplasmatic (TLF_A_M5t2pp)
   proton [periplasm] + N-(2-Methyl-3-Chloro-5-Hydroxyphenyl)-Anthranilic Acid [periplasm] => proton [cytosol] + N-(2-Methyl-3-Chloro-5-Hydroxyphenyl)-Anthranilic Acid [cytosol]

996. beta-glucuronidase reaction product export N-(2-Methyl-3-Chloro-5-Hydroxyphenyl)-Anthranilic Acid, periplasmatic (TLF_A_M5tepp)
   N-(2-Methyl-3-Chloro-5-Hydroxyphenyl)-Anthranilic Acid [cytosol] => N-(2-Methyl-3-Chloro-5-Hydroxyphenyl)-Anthranilic Acid [periplasm]

997. N-(2-Carboxy-3-Chlorophenyl)-Anthranilic Acid  diffusion extracellular to periplasm (TLF_A_M6tex)
   N-(2-Carboxy-3-Chlorophenyl)-Anthranilic Acid [extracellular space] <=> N-(2-Carboxy-3-Chlorophenyl)-Anthranilic Acid [periplasm]

998. Glucuronate transport in via proton symport N-(2-Carboxy-3-Chlorophenyl)-Anthranilic Acid, periplasmatic (TLF_A_M6t2pp)
   proton [periplasm] + N-(2-Carboxy-3-Chlorophenyl)-Anthranilic Acid [periplasm] => proton [cytosol] + N-(2-Carboxy-3-Chlorophenyl)-Anthranilic Acid [cytosol]

999. N-(2-Methyl-3-Chloro-4-Metoxyphenyl)-Anthranilic Acid  diffusion extracellular to periplasm (TLF_A_M9tex)
   N-(2-Methyl-3-Chloro-4-Metoxyphenyl)-Anthranilic Acid [extracellular space] <=> N-(2-Methyl-3-Chloro-4-Metoxyphenyl)-Anthranilic Acid [periplasm]

1000. Glucuronate transport in via proton symport N-(2-Methyl-3-Chloro-4-Metoxyphenyl)-Anthranilic Acid, periplasmatic (TLF_A_M9t2pp)
   proton [periplasm] + N-(2-Methyl-3-Chloro-4-Metoxyphenyl)-Anthranilic Acid [periplasm] => proton [cytosol] + N-(2-Methyl-3-Chloro-4-Metoxyphenyl)-Anthranilic Acid [cytosol]

1001. beta-glucuronidase reaction product export Tolfenamic Acid, periplasmatic (TLF_Atepp)
   Tolfenamic Acid [cytosol] => Tolfenamic Acid [periplasm]

1002. Tolfenamic Acid diffusion extracellular to periplasm (TLF_Atex)
   Tolfenamic Acid [extracellular space] <=> Tolfenamic Acid [periplasm]

1003. Telmisartan Glucuronide diffusion extracellular to periplasm (TLMS_GLCtex)
   Telmisartan Glucuronide [extracellular space] <=> Telmisartan Glucuronide [periplasm]

1004. Glucuronate transport in via proton symport Telmisartan Glucuronide, periplasmatic (TLMS_GLCt2pp)
   proton [periplasm] + Telmisartan Glucuronide [periplasm] => proton [cytosol] + Telmisartan Glucuronide [cytosol]

1005. beta-glucuronidase reaction product export Telmisartan, periplasmatic (TLMStepp)
   Telmisartan [cytosol] => Telmisartan [periplasm]

1006. Telmisartan diffusion extracellular to periplasm (TLMStex)
   Telmisartan [extracellular space] <=> Telmisartan [periplasm]

1007. beta-glucuronidase reaction product export thiomethyl-conjugate-acetaminophen, periplasmatic (TMACMPtepp)
   thiomethyl-conjugate-acetaminophen [cytosol] => thiomethyl-conjugate-acetaminophen [periplasm]

1008. thiomethyl-conjugate-acetaminophen diffusion extracellular to periplasm (TMACMPtex)
   thiomethyl-conjugate-acetaminophen [extracellular space] <=> thiomethyl-conjugate-acetaminophen [periplasm]

1009. Trimethylamine N-oxide diffusion extracellular to periplasm (TMAOtex)
   Trimethylamine N-oxide [extracellular space] <=> Trimethylamine N-oxide [periplasm]

1010. trimethylamine diffusion extracellular to periplasm (TMAtex)
   trimethylamine [extracellular space] <=> trimethylamine [periplasm]

1011. Tolcapone N-Acetyl Amino Glucuronide diffusion extracellular to periplasm (TOLCP_AC_GLCtex)
   Tolcapone N-Acetyl Amino Glucuronide [extracellular space] <=> Tolcapone N-Acetyl Amino Glucuronide [periplasm]

1012. Glucuronate transport in via proton symport Tolcapone N-Acetyl Amino Glucuronide, periplasmatic (TOLCP_AC_GLCt2pp)
   proton [periplasm] + Tolcapone N-Acetyl Amino Glucuronide [periplasm] => proton [cytosol] + Tolcapone N-Acetyl Amino Glucuronide [cytosol]

1013. beta-glucuronidase reaction product export Tolcapone N-Acetyl Amino Metabolite, periplasmatic (TOLCP_ACtepp)
   Tolcapone N-Acetyl Amino Metabolite [cytosol] => Tolcapone N-Acetyl Amino Metabolite [periplasm]

1014. Tolcapone N-Acetyl Amino Metabolite diffusion extracellular to periplasm (TOLCP_ACtex)
   Tolcapone N-Acetyl Amino Metabolite [extracellular space] <=> Tolcapone N-Acetyl Amino Metabolite [periplasm]

1015. Tolcapone Amine Glucuronide diffusion extracellular to periplasm (TOLCP_AM_GLCtex)
   Tolcapone Amine Glucuronide [extracellular space] <=> Tolcapone Amine Glucuronide [periplasm]

1016. Glucuronate transport in via proton symport Tolcapone Amine Glucuronide, periplasmatic (TOLCP_AM_GLCt2pp)
   proton [periplasm] + Tolcapone Amine Glucuronide [periplasm] => proton [cytosol] + Tolcapone Amine Glucuronide [cytosol]

1017. beta-glucuronidase reaction product export Tolcapone Amine Derivative, periplasmatic (TOLCP_AMtepp)
   Tolcapone Amine Derivative [cytosol] => Tolcapone Amine Derivative [periplasm]

1018. Tolcapone Amine Derivative diffusion extracellular to periplasm (TOLCP_AMtex)
   Tolcapone Amine Derivative [extracellular space] <=> Tolcapone Amine Derivative [periplasm]

1019. Tolcapone 3-Beta-D-Glucuronide diffusion extracellular to periplasm (TOLCP_GLCtex)
   Tolcapone 3-Beta-D-Glucuronide [extracellular space] <=> Tolcapone 3-Beta-D-Glucuronide [periplasm]

1020. Glucuronate transport in via proton symport Tolcapone 3-Beta-D-Glucuronide, periplasmatic (TOLCP_GLCt2pp)
   proton [periplasm] + Tolcapone 3-Beta-D-Glucuronide [periplasm] => proton [cytosol] + Tolcapone 3-Beta-D-Glucuronide [cytosol]

1021. beta-glucuronidase reaction product export Tolcapone?Ñ?è, periplasmatic (TOLCPtepp)
   Tolcapone [cytosol] => Tolcapone [periplasm]

1022. Tolcapone?Ñ?è diffusion extracellular to periplasm (TOLCPtex)
   Tolcapone [extracellular space] <=> Tolcapone [periplasm]

1023. beta-glucuronidase reaction product export Tempol Hydroxylamine, periplasmatic (TPNOHtepp)
   Tempol Hydroxylamine [cytosol] => Tempol Hydroxylamine [periplasm]

1024. Tempol Hydroxylamine diffusion extracellular to periplasm (TPNOHtex)
   Tempol Hydroxylamine [extracellular space] <=> Tempol Hydroxylamine [periplasm]

1025. Tempol 1-O-Glucuronide And 4-O-Glucoside diffusion extracellular to periplasm (TPNO_1GLC_4Gtex)
   Tempol 1-O-Glucuronide And 4-O-Glucoside [extracellular space] <=> Tempol 1-O-Glucuronide And 4-O-Glucoside [periplasm]

1026. Glucuronate transport in via proton symport Tempol 1-O-Glucuronide And 4-O-Glucoside, periplasmatic (TPNO_1GLC_4Gt2pp)
   proton [periplasm] + Tempol 1-O-Glucuronide And 4-O-Glucoside [periplasm] => proton [cytosol] + Tempol 1-O-Glucuronide And 4-O-Glucoside [cytosol]

1027. Tempol 4-O-Glucuronide diffusion extracellular to periplasm (TPNO_4GLCtex)
   Tempol 4-O-Glucuronide [extracellular space] <=> Tempol 4-O-Glucuronide [periplasm]

1028. Glucuronate transport in via proton symport Tempol 4-O-Glucuronide, periplasmatic (TPNO_4GLCt2pp)
   proton [periplasm] + Tempol 4-O-Glucuronide [periplasm] => proton [cytosol] + Tempol 4-O-Glucuronide [cytosol]

1029. beta-glucuronidase reaction product export Tempol 4-O-Glucoside, periplasmatic (TPNO_4Gtepp)
   Tempol 4-O-Glucoside [cytosol] => Tempol 4-O-Glucoside [periplasm]

1030. Tempol 4-O-Glucoside diffusion extracellular to periplasm (TPNO_4Gtex)
   Tempol 4-O-Glucoside [extracellular space] <=> Tempol 4-O-Glucoside [periplasm]

1031. Trehalose diffusion extracellular to periplasm (TREtex)
   Trehalose [extracellular space] <=> Trehalose [periplasm]

1032. trehalose transport via PEP:Pyr PTS, periplasmatic (TREptspp), EC 2.7.1.69
   Phosphoenolpyruvate [cytosol] + Trehalose [periplasm] => Pyruvate [cytosol] + alpha,alpha-Trehalose 6-phosphate [cytosol]

1033. L-tryptophan diffusion extracellular to periplasm (TRP_Ltex)
   L-tryptophan [extracellular space] <=> L-tryptophan [periplasm]

1034. L-tryptophan reversible transport via proton symport, periplasmatic (TRPt2rpp)
   proton [periplasm] + L-tryptophan [periplasm] <=> proton [cytosol] + L-tryptophan [cytosol]

1035. thiomethyl-sulphoxide-acetaminophen-glucuronide diffusion extracellular to periplasm (TSACMGLUCtex)
   thiomethyl-sulphoxide-acetaminophen-glucuronide [extracellular space] <=> thiomethyl-sulphoxide-acetaminophen-glucuronide [periplasm]

1036. Glucuronate transport in via proton symport thiomethyl-sulphoxide-acetaminophen-glucuronide, periplasmatic (TSACMGLUCt2pp)
   proton [periplasm] + thiomethyl-sulphoxide-acetaminophen-glucuronide [periplasm] => proton [cytosol] + thiomethyl-sulphoxide-acetaminophen-glucuronide [cytosol]

1037. thiosulfate(2-) diffusion extracellular to periplasm (TSULtex)
   thiosulfate(2-) [extracellular space] <=> thiosulfate(2-) [periplasm]

1038. thiosulfate transport via ABC system, periplasmatic (TSULabcpp), EC 3.6.3.25
   ATP [cytosol] + Water [cytosol] + thiosulfate(2-) [periplasm] => ADP [cytosol] + proton [cytosol] + hydrogenphosphate [cytosol] + thiosulfate(2-) [cytosol]

1039. tetradecanoate (n-C14:0) diffusion extracellular to periplasm (TTDCAtex)
   tetradecanoate (n-C14:0) [extracellular space] <=> tetradecanoate (n-C14:0) [periplasm]

1040. Tetradecanoate transport via proton symport, periplasmatic (TTDCAt2pp)
   proton [periplasm] + tetradecanoate (n-C14:0) [periplasm] => proton [cytosol] + tetradecanoate (n-C14:0) [cytosol]

1041. L-tyrosine diffusion extracellular to periplasm (TYR_Ltex)
   L-tyrosine [extracellular space] <=> L-tyrosine [periplasm]

1042. L-tyrosine reversible transport via proton symport, periplasmatic (TYRt2rpp)
   proton [periplasm] + L-tyrosine [periplasm] <=> proton [cytosol] + L-tyrosine [cytosol]

1043. uracil diffusion extracellular to periplasm (URAtex)
   uracil [extracellular space] <=> uracil [periplasm]

1044. uracil transport in via proton symport, periplasmatic (URAt2pp)
   proton [periplasm] + uracil [periplasm] => proton [cytosol] + uracil [cytosol]

1045. Uridine diffusion extracellular to periplasm (URItex)
   Uridine [extracellular space] <=> Uridine [periplasm]

1046. Uridine Transport in via Proton Symport Reversible, periplasmatic (URIt2rpp)
   proton [periplasm] + Uridine [periplasm] <=> proton [cytosol] + Uridine [cytosol]

1047. Uridine Transport in via Sodium Symport, periplasmatic (URIt4pp)
   Sodium [periplasm] + Uridine [periplasm] => Sodium [cytosol] + Uridine [cytosol]

1048. L-valine diffusion extracellular to periplasm (VAL_Ltex)
   L-valine [extracellular space] <=> L-valine [periplasm]

1049. L-valine transport via ABC system, periplasmatic (VALabcpp)
   ATP [cytosol] + Water [cytosol] + L-valine [periplasm] => ADP [cytosol] + proton [cytosol] + hydrogenphosphate [cytosol] + L-valine [cytosol]

1050. L-valine reversible transport via proton symport, periplasmatic (VALt2rpp)
   proton [periplasm] + L-valine [periplasm] <=> proton [cytosol] + L-valine [cytosol]

1051. L-Valine Transport in via Sodium Symport, periplasmatic (VALt4pp)
   Sodium [periplasm] + L-valine [periplasm] => Sodium [cytosol] + L-valine [cytosol]

1052. Xanthine diffusion extracellular to periplasm (XANtex)
   Xanthine [extracellular space] <=> Xanthine [periplasm]

1053. xanthine transport in via proton symport, periplasmatic (XANt2pp)
   proton [periplasm] + Xanthine [periplasm] => proton [cytosol] + Xanthine [cytosol]

1054. aldehydo-D-xylose diffusion extracellular to periplasm (XYL_Dtex)
   aldehydo-D-xylose [extracellular space] <=> aldehydo-D-xylose [periplasm]

1055. D-xylose transport via ABC system, periplasmatic (XYLabcpp)
   ATP [cytosol] + Water [cytosol] + aldehydo-D-xylose [periplasm] => ADP [cytosol] + proton [cytosol] + hydrogenphosphate [cytosol] + aldehydo-D-xylose [cytosol]

1056. D-Xylose Reversible Transport, periplasmatic (XYLtpp)
   aldehydo-D-xylose [periplasm] <=> aldehydo-D-xylose [cytosol]

1057. Zinc diffusion extracellular to periplasm (ZN2tex)
   Zinc [extracellular space] <=> Zinc [periplasm]

1058. zinc transport via ABC system, periplasmatic (ZNabcpp), EC 3.6.3.5
   ATP [cytosol] + Water [cytosol] + Zinc [periplasm] => ADP [cytosol] + proton [cytosol] + hydrogenphosphate [cytosol] + Zinc [cytosol]